AGORA2 Methyloversatilis universalis Fam50001: Methane metabolism
Organism: Methyloversatilis universalis Fam50001
4 reactions and 8 genes.
Reactions are grouped by the subsystem they have in other AGORA2 strains.

- Formylmethanofuran + 5,6,7,8-tetrahydromethanopterin + proton <-> N(5)-formyl-5,6,7,8-tetrahydromethanopterin + Methanofuran in the cytoplasm. 5-formyltransferase (EC 2.3.1.101), encoded by g.216519.CDS.415. MetaNetX MNXR6072.
- Water + 5,10-Methenyl-5,6,7,8-tetrahydromethanopterin <-> N(5)-formyl-5,6,7,8-tetrahydromethanopterin + proton in the cytoplasm. 5,10-Methenyltetrahydromethanopterin 10-hydrolase (decyclizing) (EC 3.5.4.27), encoded by g.216519.CDS.324. MetaNetX MNXR5519.
- Formylmethanofuran + Water + Nicotinamide adenine dinucleotide <-> Carbon dioxide + Methanofuran + Nicotinamide adenine dinucleotide - reduced in the cytoplasm. Formylmethanofuran:(NAD) oxidoreductase (EC 1.2.99.5), encoded by (unknown gene and g.216519.CDS.564) or (unknown gene and g.216519.CDS.269 and g.216519.CDS.406 and unknown gene). MetaNetX MNXR29251.
- Coenzyme F420 + proton + 5,10-Methylenetetrahydromethanopterin <-> Reduced coenzyme F420 + 5,10-Methenyl-5,6,7,8-tetrahydromethanopterin in the cytoplasm. 5,10-Methylenetetrahydromethanopterin:coenzyme-F420 oxidoreductase (EC 1.5.98.1), encoded by g.216519.CDS.841 or g.216519.CDS.3 or g.216519.CDS.1137 or g.216519.CDS.841 or g.216519.CDS.3 or g.216519.CDS.1137. MetaNetX MNXR85228.

Genes: g.216519.CDS.415, g.216519.CDS.564, g.216519.CDS.269, g.216519.CDS.406, g.216519.CDS.841, g.216519.CDS.3, g.216519.CDS.1137, g.216519.CDS.324